EMBL GEMs Nocardia soli Y48: genome-scale metabolic model of Nocardia soli Y48
Built automatically with CarveMe from the RefSeq genome (Machado et al. 2018, PMID 30192979).

The model has 1430 reactions, 1026 metabolites and 942 genes. Metabolites by compartment: cytosol 791, periplasm 119, extracellular space 116.
The model file names no subsystems; reactions are grouped by the subsystem or pathway that their identifiers have in BiGG, VMH, KEGG or MetaCyc, so a group may be only a fragment of its pathway.

Subsystems (reactions, genes):
- Exchange and demand reactions: 117, 0
- Transport, Inner Membrane: 115, 62
- Cell Envelope Biosynthesis: 112, 55
- Cofactor and Prosthetic Group Biosynthesis: 111, 122
- Nucleotide Salvage Pathway: 86, 63
- Glycerophospholipid metabolism: 78, 21
- Alternate Carbon Metabolism: 68, 76
- Transport: 68, 73
- Membrane Lipid Metabolism: 50, 35
- Arginine and proline metabolism: 34, 38
- Transport, extracellular: 30, 23
- Transport, Outer Membrane Porin: 29, 1
- Purine and Pyrimidine Biosynthesis: 22, 25
- Inorganic Ion Transport and Metabolism: 22, 22
- Valine, leucine, and isoleucine metabolism: 20, 20
- Glycolysis / Gluconeogenesis: 20, 34
- Tyrosine, Tryptophan, and Phenylalanine Metabolism: 19, 23
- Fatty Acid Metabolism: 19, 11
- Reactions with no subsystem: 17, 15
- Oxidative Phosphorylation: 17, 33
- Folate Metabolism: 17, 14
- Methionine Metabolism: 16, 12
- Citric Acid Cycle: 14, 21
- PHAs Metabolism: 14, 1
- Membrane Metabolism: 12, 4
- Threonine and Lysine Metabolism: 12, 19
- Carbohydrates and related molecules: 11, 4
- Histidine metabolism: 11, 14
- Pyruvate metabolism: 10, 13
- Cysteine Metabolism: 10, 15
- Pentose phosphate pathway: 10, 10
- Nitrogen metabolism: 9, 11
- Glycine and Serine Metabolism: 9, 11
- Anaplerotic Reactions: 8, 9
- Tyrosine metabolism: 7, 7
- Transport, Outer Membrane: 7, 2
- Redox Metabolism: 7, 10
- Vitamins and Cofactor Biosynthesis: 6, 4
- Lysine metabolism: 6, 7
- Aromatic Compound degradation: 6, 4
- Fatty acid activation: 6, 11
- Glutamate metabolism: 6, 9
- Aromatic Compounds Degradation, B Ketoadipate pathway: 5, 2
- Lipids: 5, 5
- Alanine and Aspartate Metabolism: 5, 9
- Methylglyoxal Metabolism: 5, 6
- 4 hydroxyphenylacetate catabolism: 5, 5
- Glycine, serine and threonine metabolism: 4, 6
- Putative Transporters: 4, 2
- Polyprenyl Metabolism: 4, 1
- Valine, leucine and isoleucine degradation: 4, 4
- Phosphate and sulfur: 4, 2
- Fatty Acid Degradation: 3, 10
- Riboflavin metabolism: 3, 3
- Propanoate metabolism: 3, 10
- Nucleotide Metabolism: 3, 3
- TCA cycle: 3, 8
- Sulfur metabolism: 3, 3
- Other Amino Acid Metabolism: 3, 2
- Pyrimidine metabolism: 3, 2
- Galactose metabolism: 3, 0
- Central Metabolism: 3, 5
- Energy Metabolism: 3, 3
- Aromatic Acid Breakdown: 2, 1
- Purine synthesis: 2, 1
- Amino Acid Metabolism: 2, 4
- Glycerolipid metabolism: 2, 3
- Alternate Carbon and Nitrogen source, Amines and Polyamines Metabolism: 2, 3
- Starch and sucrose metabolism: 2, 2
- Butanoate metabolism: 2, 3
- Transport, ABC system: 2, 8
- Amino acids and related molecules: 2, 1
- Folate biosynthesis: 2, 0
- Membrane bioenergetics: 2, 2
- Glucan Metabolism: 2, 1
- Glyoxylate and dicarboxylate metabolism: 2, 4
- Glycine, serine, alanine, and threonine metabolism: 2, 2
- Glyoxylate Metabolism: 2, 2
- Channel-type facilitator: 2, 6
- Fructose and mannose metabolism: 2, 2
- Sugar Metabolism: 2, 2
- Biomass and maintenance functions: 2, 4
- Gluconeogenesis: 2, 4
- Respiration: 2, 2
- Cofactor Metabolism: 2, 2
- Xylan Metabolism: 2, 1
- Benzoate degradation: 1, 3
- Urea cycle and metabolism of amino groups: 1, 1
- Aminosugars metabolism: 1, 1
- Transport of unknown mechanism: 1, 0
- Thiamine metabolism: 1, 1
- IMP Biosynthesis: 1, 3
- Murein Recycling: 1, 1
- Stickland Reaction: 1, 0
- Ubiquinone Biosynthesis: 1, 1
- Lysine biosynthesis: 1, 1
- UTP/CTP de novo Synthesis: 1, 1
- Wood Ljungadhl Pathway: 1, 1
- Photosynthesis: 1, 0
- One carbon pool by folate: 1, 1
- Glutathione metabolism: 1, 1
- Citrate cycle (TCA cycle): 1, 1
- Laminarine Metabolism: 1, 1
- Inositol phosphate metabolism: 1, 1
- 1 2 Propanediol Catabolism: 1, 1
- Inositol Metabolism: 1, 2
- Nicotinate and nicotinamide metabolism: 1, 1
- Purine metabolism: 1, 1
- Other: 1, 0
- NAD Metabolism: 1, 0
- Nitrite metabolism: 1, 1
- CoA Biosynthesis: 1, 1
- Calvin cycle/Pentose phosphate pathway: 1, 0
- Vitamin B6 metabolism: 1, 2
- Pyridoxine Metabolism: 1, 2
- Carbon fixation: 1, 2
- Nucleotides: 1, 2
- Secondary transporters: 1, 0
- Oxidoreduction of electron transfer metabolites: 1, 1
- Cofactor and Prosthetic Group Metabolism: 1, 4
- Tryptophan metabolism: 1, 4
- UREA CYCLE: 1, 3
- Nucleotides and nucleic acids: 1, 4
- Aromatic Compounds Degradation, Toluene Pathway: 1, 2

Biomass reaction Biomass reaction: 0.000215957 10-Formyltetrahydrofolate + 0.497466 L-Alanine + 0.000215957 S-Adenosyl-L-methionine + 0.286451 L-Arginine + 0.233442 L-Asparagine + 0.233442 L-Aspartate + 52.4155 ATP + 0.00504062 Calcium + 0.00504062 Chloride + 0.000557809 Coenzyme A + 9.68419e-05 Co2+ + 0.129292 CTP + 0.000686609 Cu2+ + 0.0886878 L-Cysteine + 0.0253397 DATP + 0.0261638 DCTP + 0.0261638 DGTP + 0.0253397 DTTP + 0.000215957 Flavin adenine dinucleotide oxidized + 0.00650293 Fe2+ + 0.00756142 Fe3+ + 0.254849 L-Glutamine + 0.254849 L-Glutamate + 0.59329 Glycine + 0.208303 GTP + 47.0666 H2O + 0.0917461 L-Histidine + 0.281354 L-Isoleucine + 0.189029 Potassium + 0.436303 L-Leucine + 0.332324 L-Lysine + 0.148832 L-Methionine + 0.00840103 Magnesium + 0.000215957 5,10-Methylenetetrahydrofolate + 0.000669178 Mn2+ + 9.68419e-05 Menaquinol 8 + 0.00177318 Nicotinamide adenine dinucleotide + 0.000432883 Nicotinamide adenine dinucleotide phosphate + 0.179414 L-Phenylalanine + 0.214074 L-Proline + 0.000215957 Pyridoxal 5'-phosphate + 0.000215957 Riboflavin + 0.208977 L-Serine + 0.004201 Sulfate + 0.000215957 5,6,7,8-Tetrahydrofolate + 0.000215957 Thiamine diphosphate + 0.245675 L-Threonine + 0.0550478 L-Tryptophan + 0.133541 L-Tyrosine + 0.0968419 Undecaprenyl-diphospho-N-acetylmuramoyl-(N-acetylglucosamine)-L-ala-D-glu-meso-2,6-diaminopimeloyl-D-ala-D-ala + 0.139553 UTP + 0.409798 L-Valine + 0.000330231 Zinc => 52.2462 ADP + 52.2462 H+ + 52.242 Phosphate + 0.749462 Diphosphate